# Carotenoid biosynthesis - Bacillus sp. 275
KEGG pathway bazs00906
Organism: Bacillus sp. 275 (Prokaryotes > Bacteria > Bacilli > Bacillus)
Genes are placed on KEGG's reference pathway by orthology. The organism may not use every step.
Class: Metabolism > Metabolism of terpenoids and polyketides

## Reactions
* Geranylgeranyl diphosphate => Prephytoene diphosphate. 2 Geranylgeranyl diphosphate <=> Diphosphate + Prephytoene diphosphate (R02065, EC 2.5.1.32). Catalysed by 15-cis-phytoene synthase: BZ167_04120.
* Prephytoene diphosphate => 15-cis-Phytoene. Prephytoene diphosphate <=> Diphosphate + 15-cis-Phytoene (R04218, EC 2.5.1.32). Catalysed by 15-cis-phytoene synthase: BZ167_04120.
* Prephytoene diphosphate => 15-cis-Phytoene. Prephytoene diphosphate <=> all-trans-Phytoene + Diphosphate (R07270, EC 2.5.1.32). Catalysed by 15-cis-phytoene synthase: BZ167_04120.
